AGORA2 Salmonella enterica subsp enterica serovar Agona str 12 A 06: Urea cycle
Organism: Salmonella enterica subsp enterica serovar Agona str 12 A 06
8 reactions and 20 genes.

1. N-acetylglutamate synthase, EC 2.3.1.1
   Acetyl-CoA + L-glutamate -> N-acetyl-L-glutamate(2-) + CoA + H+  (cytosol)
   Genes: 1265612.3.840_1.peg

2. Acetylornithine deacetylase, reversible, EC 3.5.1.14, 3.5.1.16
   N(2)-acetyl-L-ornithine + H2O <-> Acetate + Ornithine  (cytosol)
   Genes: 1265612.3.33.peg or 1265612.3.3349_10.peg or 1265612.3.3553.peg

3. Glycine Amidinotransferase, Cytosolic, EC 2.1.4.1
   L-arginine + Glycine <-> guanidinoacetic acid + Ornithine  (cytosol)
   Genes: SA12_RS19290 or SA12_RS09425 or SA12_RS13150 or WP_000130175.1

4. ornithine carbamoyltransferase, EC 2.1.3.3
   Carbamoyl phosphate + Ornithine <-> L-citrulline + H+ + phosphate  (cytosol)
   Genes: 1265612.3.4304_21.peg or 1265612.3.4310_21.peg

5. Ornithine Decarboxylase, EC 4.1.1.17
   H+ + Ornithine -> CO2 + Putrescine  (cytosol)
   Genes: (SA12_RS01315 or WP_000839737.1 or SA12_RS04835 or WP_001292402.1) or (SA12_RS00740 or WP_000056587.1 or SA12_RS04335 or WP_000132306.1)

6. Spermidine Synthase, EC 2.5.1.16
   S-Adenosylmethioninamine + Putrescine -> 5-Methylthioadenosine + H+ + Spermidine  (cytosol)
   Genes: SA12_RS21670

7. N-acetyl-g-glutamyl-phosphate reductase, EC 1.2.1.38
   2-acetamido-5-oxopentanoate + NADP+ + phosphate <-> N-acetyl-L-gamma-glutamyl phosphate(3-) + H+ + NADPH  (cytosol)
   Genes: 1265612.3.3966.peg

8. L-Glutamate 5-Semialdehyde Dehydratase (Spontaneous)
   L-Glutamate 5-semialdehyde -> 1-Pyrroline-5-carboxylate + H2O + H+  (cytosol)

Genes: 1265612.3.840_1.peg, 1265612.3.33.peg, 1265612.3.3349_10.peg, 1265612.3.3553.peg, 1265612.3.3966.peg, SA12_RS19290, SA12_RS09425, SA12_RS13150, WP_000130175.1, 1265612.3.4304_21.peg, 1265612.3.4310_21.peg, SA12_RS01315, WP_000839737.1, SA12_RS04835, WP_001292402.1, SA12_RS00740, WP_000056587.1, SA12_RS04335, WP_000132306.1, SA12_RS21670